One subsystem of 470145.6 (emmamglass/ProbioticsAndWomensHealth), a genome-scale metabolic model of Phocaeicola coprocola DSM 17136: 16 reactions and 29 genes.
The model file names no subsystems; reactions are grouped by the subsystem or pathway that their identifiers have in BiGG, VMH, KEGG or MetaCyc, so a group may be only a fragment of its pathway.
Identifiers like bsa:Bacsa_2211 are KEGG genes, often of other species, which seem to stand in for this genome's matching genes.

- D-Mannose1-phosphate + GTP -> GDP-mannose + PPi in the cytosol. Mannose-1-Phosphate Guanylyltransferase (EC 2.7.7.13), encoded by bsa:Bacsa_2211 or bsa:Bacsa_2997 or ppn:Palpr_3049 or bcae:A4V03_10130 or pdi:BDI_3226 or ful:C4N20_04100.
- GDP-mannose -> GDP-4-dehydro-D-rhamnose + H2O in the cytosol. GDP-D-mannose 4,6-dehydratase (EC 4.2.1.47), encoded by bsa:Bacsa_0236.
- NADPH + H+ + GDP-4-dehydro-D-rhamnose <-> GDP-L-fucose + NADP in the cytosol. GDP-L-fucose synthase (EC 1.1.1.271), encoded by bsa:Bacsa_0235.
- D-Allose 6-phosphate <-> Allulose 6-phosphate in the cytosol. D-Allose-6-Phosphate Aldose-Ketose-Isomerase (EC 5.3.1.-), encoded by bsa:Bacsa_0910 or pcay:FRD00_24375.
- Levan + H2O <-> D-Fructose in the cytosol. beta-D-Fructan fructohydrolase (EC 3.2.1.80), encoded by grc:GI584_19130 or bis:DXK01_021325 or bsa:Bacsa_2836 or marf:CJ739_2575.
- ATP + D-Fructose <-> ADP + H+ + 6-O-phosphonato-beta-D-fructofuranose in the cytosol. ATP:D-fructose 6-phosphotransferase (EC 2.7.1.1, 2.7.1.4), encoded by bsa:Bacsa_2839 or bvu:BVU_1272 or bme:BMEI1779.
- D-mannose-6-phosphate <-> 6-O-phosphonato-beta-D-fructofuranose in the cytosol. D-mannose-6-phosphate aldose-ketose-isomerase (EC 5.3.1.8), encoded by bsa:Bacsa_2594 or obt:OPIT5_14900.
- PPi + 6-O-phosphonato-beta-D-fructofuranose <-> Phosphate + H+ + 1,6-di-O-phosphonato-beta-D-fructofuranose in the cytosol. Diphosphate:Beta-D-Fructose-6-Phosphate 1-Phosphotransferase (EC 2.7.1.90), encoded by bsa:Bacsa_0983 or bvu:BVU_1040.
- ALPHA-D-GLUCOSE <-> D-Fructose in the cytosol. alpha-D-Glucose aldose-ketose-isomerase (EC 5.3.1.5), encoded by bsa:Bacsa_2995.
- L-Fucose + ATP <-> L-Fucose 1-phosphate + ADP + H+ in the cytosol. ATP:6-deoxy-L-galactose 1-phosphotransferase (EC 2.7.1.52), encoded by sus:Acid_0569.
- D-fructose-1-phosphate <-> D-Glyceraldehyde + Glycerone-phosphate in the cytosol. D-Fructose 1-phosphate D-glyceraldehyde-3-phosphate-lyase (EC 4.1.2.13), encoded by bsa:Bacsa_1888.
- L-Rhamnulose 1-phosphate <-> Glycerone-phosphate + L-Lactaldehyde in the cytosol. L-Rhamnulose-1-phosphate lactaldehyde-lyase (EC 4.1.2.19), encoded by bsa:Bacsa_2636.
- alpha-L-Rhamnose <-> L-Rhamnulose in the cytosol. L-Rhamnose ketol-isomerase (EC 5.3.1.14), encoded by bis:DXK01_002120.
- L-Rhamnulose + ATP <-> L-Rhamnulose 1-phosphate + ADP + H+ in the cytosol. ATP:L-rhamnulose 1-phosphotransferase (EC 2.7.1.5), encoded by bsa:Bacsa_2633.
- D-Mannose1-phosphate <-> D-mannose-6-phosphate in the cytosol. D-Mannose 6-phosphate 1,6-phosphomutase (EC 5.4.2.8), encoded by bvu:BVU_0046.
- NAD + L-Fucose <-> L-Fucono-1,5-lactone + NADH + H+ in the cytosol. L-fucose:NAD+ 1-oxidoreductase (EC 1.1.1.122), encoded by sof:NCTC11214_00914.

Genes: bsa:Bacsa_2211, bsa:Bacsa_2997, ppn:Palpr_3049, bcae:A4V03_10130, pdi:BDI_3226, ful:C4N20_04100, bsa:Bacsa_2594, obt:OPIT5_14900, bsa:Bacsa_2633, bsa:Bacsa_0910, pcay:FRD00_24375, grc:GI584_19130, bis:DXK01_021325, bsa:Bacsa_2836, marf:CJ739_2575, bsa:Bacsa_2839, bvu:BVU_1272, bme:BMEI1779, sus:Acid_0569, bsa:Bacsa_0236, bsa:Bacsa_1888, bsa:Bacsa_2995, bis:DXK01_002120, bvu:BVU_0046, sof:NCTC11214_00914, bsa:Bacsa_2636, bsa:Bacsa_0983, bvu:BVU_1040, bsa:Bacsa_0235

Subsystem: Fructose and mannose metabolism